One subsystem of filtered-Reactions.tbl (DriesClose/Validation-PaRMMoSaHN), a genome-scale metabolic model of an organism or community that the file does not name: 19 reactions and 11 genes.

1. L-Tryptophan:2-oxoglutarate aminotransferase, EC 2.6.1.1, 2.6.1.57, 2.6.1.27
   2-Oxoglutarate + L-Tryptophan <-> L-Glutamate + Indolepyruvate  (cytosol)
   Genes: NOEMGP_12130 or NOEMGP_17970 or NOEMGP_22015
   KEGG R00684; MetaNetX MNXR104947

2. 5-Hydroxy-L-tryptophan:2-oxoglutarate aminotransferase, EC 2.6.1.1, 2.6.1.57, 2.6.1.27
   2-Oxoglutarate + 5-Hydroxy-L-tryptophan <-> L-Glutamate + 5-Hydroxyindolepyruvate  (cytosol)
   Genes: NOEMGP_12130 or NOEMGP_17970 or NOEMGP_22015
   MetaNetX MNXR107675

3. Ethanol:NAD+ oxidoreductase, EC 1.1.1.1
   NAD + Ethanol <-> H+ + NADH + Acetaldehyde  (cytosol)
   Genes: NOEMGP_11310 or NOEMGP_12045 or NOEMGP_12995
   KEGG R00754; MetaNetX MNXR95725

4. Glycerol:NAD+ oxidoreductase, EC 1.1.1.1
   NAD + Glycerol <-> H+ + NADH + D-Glyceraldehyde  (cytosol)
   Genes: NOEMGP_01005 or NOEMGP_01010 or NOEMGP_06640 or NOEMGP_11310 or NOEMGP_12045 or NOEMGP_12995
   KEGG R01036; MetaNetX MNXR95709

5. Retinol:NAD+ oxidoreductase, EC 1.1.1.1
   NAD + Retinol <-> H+ + NADH + Retinal  (cytosol)
   Genes: NOEMGP_11310 or NOEMGP_12045 or NOEMGP_12995
   KEGG R02124; MetaNetX MNXR103439

6. Propane-1,3-diol:NAD+ 1-oxidoreductase, EC 1.1.1.1
   H+ + NADH + Propanal <-> NAD + Optal  (cytosol)
   Genes: NOEMGP_11310 or NOEMGP_12045 or NOEMGP_12995 or NOEMGP_14250 or NOEMGP_14885
   KEGG R02377; MetaNetX MNXR95727

7. Phenylethylalcohol:NAD+ oxidoreductase, EC 1.1.1.1
   NAD + 2-phenylethanol <-> H+ + NADH + alpha-Tolualdehyde  (cytosol)
   Genes: NOEMGP_11310 or NOEMGP_12045 or NOEMGP_12995
   KEGG R02611; MetaNetX MNXR95722

8. 4-Hydroxyphenylethanol:NAD+ oxidoreductase, EC 1.1.1.1
   NAD + Tyrosol <-> H+ + NADH + 4-Hydroxyphenylacetaldehyde  (cytosol)
   Genes: NOEMGP_11310 or NOEMGP_12045 or NOEMGP_12995
   KEGG R04304; MetaNetX MNXR108795

9. rxn03282, EC 1.1.1.1
   NAD + 5beta-Cholestane-3alpha,7alpha,26-triol <-> H+ + NADH + 3alpha,7alpha-Dihydroxy-5beta-cholestan-26-al  (cytosol)
   Genes: NOEMGP_11310 or NOEMGP_12045 or NOEMGP_12995
   KEGG R04805; MetaNetX MNXR109129

10. 3,4-Dihydroxyphenylethyleneglycol:NAD+ oxidoreductase, EC 1.1.1.1
   NAD + 3,4-Dihydroxyphenylethyleneglycol <-> H+ + NADH + 3,4-Dihydroxymandelaldehyde  (cytosol)
   Genes: NOEMGP_11310 or NOEMGP_12045 or NOEMGP_12995
   KEGG R04880; MetaNetX MNXR94833

11. 3-Methylbutanol:NAD(P) oxidoreductase, EC 1.1.1.1
   NAD + Isoamyl alcohol <-> H+ + NADH + 3-Methylbutanal  (cytosol)
   Genes: NOEMGP_11310 or NOEMGP_12045 or NOEMGP_12995
   MetaNetX MNXR95720

12. 1-hydroxymethylnaphthalene:NAD+ oxidoreductase, EC 1.1.1.1
   NAD + 1-Naphthalenemethanol <-> H+ + NADH + 1-Naphthaldehyde  (cytosol)
   Genes: NOEMGP_11310 or NOEMGP_12045 or NOEMGP_12995
   KEGG R06917; MetaNetX MNXR110642

13. (2-naphthyl)methanol:NAD+ oxidoreductase, EC 1.1.1.1
   NAD + (2-Naphthyl)methanol <-> H+ + NADH + 2-Naphthaldehyde  (cytosol)
   Genes: NOEMGP_11310 or NOEMGP_12045 or NOEMGP_12995
   KEGG R06927; MetaNetX MNXR110652

14. Trichloroethanol:NAD+ oxidoreductase, EC 1.1.1.1
   H+ + NADH + Chloral hydrate -> H2O + NAD + Trichloroethanol  (cytosol)
   Genes: NOEMGP_11310 or NOEMGP_12045 or NOEMGP_12995
   KEGG R07105; MetaNetX MNXR110813

15. alcophosphamide:NAD+ oxidoreductase, EC 1.1.1.1
   H+ + NADH + Aldophosphamide <-> NAD + Alcophosphamide  (cytosol)
   Genes: NOEMGP_11310 or NOEMGP_12045 or NOEMGP_12995
   KEGG R08281; MetaNetX MNXR111836

16. 2-phenyl-1,3-propanediol monocarbamate:NAD+ oxidoreductase, EC 1.1.1.1
   NAD + 2-Phenyl-1,3-propanediol monocarbamate <-> H+ + NADH + 3-Carbamoyl-2-phenylpropionaldehyde  (cytosol)
   Genes: NOEMGP_11310 or NOEMGP_12045 or NOEMGP_12995
   KEGG R08306; MetaNetX MNXR111858

17. 4-hydroxy-5-phenyltetrahydro-1,3-oxazin-2-one:NAD+ oxidoreductase, EC 1.1.1.1
   NAD + 4-Hydroxy-5-phenyltetrahydro-1,3-oxazin-2-one <-> H+ + NADH + 5-Phenyl-1,3-oxazinane-2,4-dione  (cytosol)
   Genes: NOEMGP_11310 or NOEMGP_12045 or NOEMGP_12995
   KEGG R08310; MetaNetX MNXR111862

18. trans-3-Chloro-2-propene-1-ol:NAD+ oxidoreductase, EC 1.1.1.1
   NAD + trans-3-Chloro-2-propene-1-ol <-> H+ + NADH + 3-Chloroallyl aldehyde  (cytosol)
   Genes: NOEMGP_11310 or NOEMGP_12045 or NOEMGP_12995
   KEGG R05233; MetaNetX MNXR109409

19. cis-3-Chloro-2-propene-1-ol:NAD+ oxidoreductase, EC 1.1.1.1
   NAD + cis-3-Chloro-2-propene-1-ol <-> H+ + NADH + cis-3-Chloroallyl aldehyde  (cytosol)
   Genes: NOEMGP_11310 or NOEMGP_12045 or NOEMGP_12995
   KEGG R05234; MetaNetX MNXR109410

Genes: NOEMGP_12130, NOEMGP_17970, NOEMGP_22015, NOEMGP_11310, NOEMGP_12045, NOEMGP_12995, NOEMGP_01005, NOEMGP_01010, NOEMGP_06640, NOEMGP_14250, NOEMGP_14885

Subsystem: L-tyrosine degradation III